halo_metacycmodel_60 (Halo-GEM): mixed acid fermentation
Organism: an organism that the file does not name
14 reactions and 24 genes.

1. fumarase;fumarate hydratase;fumarase C;fumarase A;fumarase B, EC 4.2.1.2
   (S)-malate <-> fumarate + H2O  (system)
   Genes: g3660 or g3905

2. fumarate reductase, EC 1.3.5.4
   fumarate + MQH2 <-> Menaquinones + succinate  (system)
   Genes: g0134 or g0135 or g0136 or g0137

3. alcohol dehydrogenase;ethanol dehydrogenase;NAD-dependent alcohol dehydrogenase;ethanol:NAD+ oxidoreductase, EC 1.1.1.1
   ethanol + NAD+ <-> acetaldehyde + NADH + H+  (system)
   Genes: g0863 or g1067

4. acetaldehyde dehydrogenase (acylating);acetaldehyde dehydrogenase (acetylating);acylating aldehyde dehydrogenase, EC 1.2.1.10
   acetaldehyde + CoA + NAD+ <-> acetyl-CoA + NADH + H+  (system)
   Genes: g2371

5. citrate synthase, EC 2.3.3.16, 2.3.3.1
   acetyl-CoA + oxaloacetate + H2O -> citrate + CoA + H+  (system)
   Genes: g3026

6. citrate hydro-lyase;citrate dehydratase;citrate hydro-lyase (cis-aconitate-forming);aconitase;aconitate hydratase;Cytoplasmic aconitate hydratase
   citrate <-> cis-aconitate + H2O  (system)
   Genes: g1296 or g1297 or g3230 or g3688 or g3689

7. D-threo-isocitrate hydro-lyase (cis-aconitate-forming);aconitate hydratase;aconitase
   cis-aconitate + H2O <-> D-threo-isocitrate  (system)
   Genes: g1297 or g3689

8. isocitrate dehydrogenase;NADP-dependent isocitrate dehydrogenase;NADP+-dependent isocitrate dehydrogenase, EC 1.1.1.42
   NADP+ + D-threo-isocitrate <-> 2-oxoglutarate + CO2 + NADPH  (system)
   Genes: g3080

9. phosphate acetyltransferase;phosphotransacetylase, EC 2.3.1.8
   acetyl-CoA + phosphate <-> acetyl phosphate + CoA  (system)
   Genes: g2904

10. acetate kinase, EC 2.7.2.1
   acetate + ATP <-> acetyl phosphate + ADP  (system)
   Genes: g0103 or g2905

11. pyruvate kinase, EC 2.7.1.40
   ADP + phosphoenolpyruvate + H+ -> ATP + pyruvate  (system)
   Genes: g1087 or g3400

12. D-lactate dehydrogenase, EC 1.1.1.28
   NADH + H+ + pyruvate -> (R)-lactate + NAD+  (system)
   Genes: g1776

13. phosphoenolpyruvate carboxylase, EC 4.1.1.31
   hydrogencarbonate + phosphoenolpyruvate -> oxaloacetate + phosphate  (system)
   Genes: g0270

14. malate dehydrogenase;malate dehydrogenase (NAD-linked);malate dehydrogenase (NAD), EC 1.1.1.37
   (S)-malate + NAD+ <-> NADH + oxaloacetate + H+  (system)
   Genes: g0610